One subsystem of EMBL GEMs Rudanella lutea DSM 19387, a genome-scale metabolic model of Rudanella lutea DSM 19387: 6 reactions and 5 genes.
The model file names no subsystems; reactions are grouped by the subsystem or pathway that their identifiers have in BiGG, VMH, KEGG or MetaCyc, so a group may be only a fragment of its pathway.

1. 4 Hydroxyphenylpyruvateoxygen oxidoreductase, EC 1.13.11.27
   3-(4-Hydroxyphenyl)pyruvate + O2 -> CO2 + Homogentisate  (cytosol)
   Genes: WP_019990209.1

2. Homogentisateoxygen 1 2 oxidoreductase  decyclizing, EC 1.13.11.5
   O2 + Homogentisate -> H+ + 4 Maleylacetoacetate  (cytosol)
   Genes: WP_044130620.1

3. Maleylacetoacetate isomerase, EC 5.2.1.2
   4 Maleylacetoacetate -> 4 Fumarylacetoacetate  (cytosol)

4. Fumarylacetoacetase, EC 3.7.1.2
   H2O + 4 Fumarylacetoacetate -> Acetoacetate + Fumarate + H+  (cytosol)
   Genes: WP_019990212.1

5. 4 carboxy 2 hydroxymuconate 6 semialdehyde dehydrogenase, EC 1.2.1.60
   H2O + Nicotinamide adenine dinucleotide + 2-Hydroxy-5-carboxymethylmuconate-Semialdehyde -> 2 H+ + Nicotinamide adenine dinucleotide - reduced + 5-Carboxymethyl-2-hydroxymuconate  (cytosol)

6. 2-hydroxyhepta-2,4-diene-1,7-dioate isomerase
   2-Hydroxyhepta-2-4-dienedioate <-> 2-Oxohept-3-ene-1,7-dioate  (cytosol)
   Genes: WP_019990650.1 or WP_019991253.1

Genes: WP_019990209.1, WP_019990212.1, WP_044130620.1, WP_019990650.1, WP_019991253.1

Subsystem: Tyrosine metabolism